Selenocompound metabolism in Nocardia veterana NBRC 100344
Subsystem of 1206743.4 (emmamglass/ProbioticsAndWomensHealth), a genome-scale metabolic model of Nocardia veterana NBRC 100344. It holds 7 reactions and 31 genes.
The model file names no subsystems; reactions are grouped by the subsystem or pathway that their identifiers have in BiGG, VMH, KEGG or MetaCyc, so a group may be only a fragment of its pathway.
The model names genes by KEGG entries, such as nno:NONO_c58340. These are probably homologs, not this organism's own genes.

1. ATP:selenate adenylyltransferase, EC 2.7.7.4
   Selenate + ATP <-> Adenylylselenate + PPi  (cytosol)
   Genes: nno:NONO_c58340 or nno:NONO_c58350 or brk:CWS35_01960 or alus:STSP2_00020 or rpc:RPC_4017 or nno:NONO_c23130 or oca:OCAR_7391 or nno:NONO_c23140 or maqu:Maq22A_c18930 or gak:X907_0578 or bbt:BBta_6984 or nde:NIDE0411

2. Hydrogen selenide:NADP+ oxidoreductase, EC 1.8.1.-, 1.8.1.9
   Selenite + 3 NADPH + 4 H+ <-> Selenide + 3 H2O + 3 NADP  (cytosol)
   Genes: req:REQ_25220 or nno:NONO_c76350 or nad:NCTC11293_04798 or als:DJ013_09875 or rha:RHA1_ro11234 or gom:D7316_02706 or tpr:Tpau_2496 or ntp:CRH09_37505

3. Selenide,Water Dikinase, EC 2.7.9.3
   H2O + ATP + Selenide <-> Selenophosphate + Phosphate + AMP + H+  (cytosol)
   Genes: pcay:FRD00_24015 or adi:B5T_01449 or salo:EF888_12025 or pseb:EOK75_17320 or axe:P40_06740

4. methaneselenol:NADP+ oxidoreductase, EC 1.8.1.9
   Methylselenic acid + 2 NADPH + 3 H+ <-> Methaneselenol + 2 H2O + 2 NADP  (cytosol)
   Genes: req:REQ_25220 or nno:NONO_c76350 or nad:NCTC11293_04798 or als:DJ013_09875 or rha:RHA1_ro11234 or gom:D7316_02706 or tpr:Tpau_2496 or ntp:CRH09_37505

5. O-phosphorylhomoserine phosphate-lyase (adding selenocysteine), EC 2.5.1.48
   O-Phosphorylhomoserine + Selenocysteine <-> Phosphate + Selenocystathionine  (cytosol)
   Genes: nno:NONO_c65670

6. Selenocystathionine L-homocysteine-lyase (deaminating), EC 4.4.1.8
   Selenocystathionine + H2O <-> NH3 + Pyruvate + Selenohomocysteine  (cytosol)
   Genes: fpe:Ferpe_0257

7. 5-methyltetrahydropteroyltri-L-glutamate:L-selenohomocysteine Se-methyltransferase, EC 2.1.1.13, 2.1.1.14
   5-Methyltetrahydropteroyltri-L-glutamate + Selenohomocysteine <-> Selenomethionine + Tetrahydropteroyltri-L-glutamate  (cytosol)
   Genes: nno:NONO_c70940 or gry:D7I44_01340 or nno:NONO_c56540 or nno:NONO_c33830

Genes: nno:NONO_c58340, nno:NONO_c58350, brk:CWS35_01960, alus:STSP2_00020, rpc:RPC_4017, nno:NONO_c23130, oca:OCAR_7391, nno:NONO_c23140, maqu:Maq22A_c18930, gak:X907_0578, bbt:BBta_6984, nde:NIDE0411, req:REQ_25220, nno:NONO_c76350, nad:NCTC11293_04798, als:DJ013_09875, rha:RHA1_ro11234, gom:D7316_02706, tpr:Tpau_2496, ntp:CRH09_37505, pcay:FRD00_24015, adi:B5T_01449, salo:EF888_12025, pseb:EOK75_17320, axe:P40_06740, nno:NONO_c70940, gry:D7I44_01340, nno:NONO_c56540, nno:NONO_c33830, fpe:Ferpe_0257, nno:NONO_c65670